Pentose phosphate pathway in Gardnerella vaginalis
Subsystem of 2702.149 (emmamglass/bacterialvaginosis_interactions), a genome-scale metabolic model of Gardnerella vaginalis. It holds 16 reactions and 23 genes.
The model file names no subsystems; reactions are grouped by the subsystem or pathway that their identifiers have in BiGG, VMH, KEGG or MetaCyc, so a group may be only a fragment of its pathway.
The model names genes by KEGG entries, such as gvg:HMPREF0421_21161. These are probably homologs, not this organism's own genes.

1. Ribokinase (rxn33469_c), EC 2.7.1.15
   ATP + D-Ribose ⇌ ADP + ribose-5-phosphate + H+  (cytosol)
   Genes: gvg:HMPREF0421_21161 or phau:PH4a_17015 or mbj:KQ51_01759 or gvh:HMPREF9231_0080 or gvh:HMPREF9231_0149

2. 5-phosphoribose pyrophosphorylase (rxn38273_c), EC 2.7.6.1
   ATP + ribose-5-phosphate ⇌ AMP + H+ + PRPP  (cytosol)
   Genes: gvg:HMPREF0421_20861 or gvg:HMPREF0421_21160

3. 5-phosphoribose isomerase (rxn38284_c), EC 5.3.1.6
   ribose-5-phosphate ⇌ D-Ribulose5-phosphate  (cytosol)
   Genes: gvh:HMPREF9231_1170

4. Phosphogluconate Dehydrogenase (Decarboxylating) (rxn38009_c), EC 1.1.1.351, 1.1.1.44
   NADP + 6-Phospho-D-gluconate ⇌ D-Ribulose5-phosphate + NADPH + CO2  (cytosol)
   Genes: gvg:HMPREF0421_21329 or snu:SPNA45_01674 or gvg:HMPREF0421_20299

5. Erythrose-4-Phosphate Epimerase (rxn28146_c), EC 5.1.3.1
   D-Ribulose5-phosphate ⇌ D-Xylulose5-phosphate  (cytosol)
   Genes: gvg:HMPREF0421_20813

6. Transketolase (rxn34273_c), EC 2.2.1.1
   D-Xylulose5-phosphate + alpha-D-Ribose 5-phosphate ⇌ Sedoheptulose7-phosphate + Glyceraldehyde3-phosphate  (cytosol)
   Genes: gva:HMPREF0424_0902 or apv:Apar_0129

7. 2-Deoxy-D-Ribose-5-Phosphate Acetaldehyde-Lyase (D-Glyceraldehyde-3-Phosphate-Forming) (rxn00784_c), EC 4.1.2.4
   deoxyribose-5-phosphate ⇌ Acetaldehyde + Glyceraldehyde3-phosphate  (cytosol)
   Genes: gvh:HMPREF9231_0152

8. D-Fructose 6-phosphate:D-glyceraldehyde-3-phosphate glycolaldehyde transferase (rxn27536_c), EC 2.2.1.1
   D-Xylulose5-phosphate + D-Erythrose4-phosphate ⇌ 6-O-phosphonato-beta-D-fructofuranose + Glyceraldehyde3-phosphate  (cytosol)
   Genes: gva:HMPREF0424_0902 or apv:Apar_0129

9. Transaldolase (rxn33318_c), EC 2.2.1.2
   Glyceraldehyde3-phosphate + Sedoheptulose7-phosphate ⇌ D-fructose-6-phosphate + D-Erythrose4-phosphate  (cytosol)
   Genes: gvg:HMPREF0421_20790

10. D-Xylulose 5-Phosphate D-Glyceraldehyde-3-Phosphate-Lyase (Adding Phosphate; Acetyl-Phosphate-Forming) (rxn01187_c), EC 4.1.2.22, 4.1.2.9
   Phosphate + D-Xylulose5-phosphate → H2O + Glyceraldehyde3-phosphate + Acetylphosphate  (cytosol)
   Genes: gvg:HMPREF0421_20576

11. Gluconokinase (rxn34226_c), EC 2.7.1.12
   GLCN + ATP ⇌ 6-Phospho-D-gluconate + ADP + H+  (cytosol)
   Genes: gvg:HMPREF0421_20297

12. 6-Phosphogluconolactonase (rxn19018_c), EC 3.1.1.31
   6-phospho-D-glucono-1-5-lactone + H2O ⇌ H+ + 6-Phospho-D-gluconate  (cytosol)
   Genes: gvg:HMPREF0421_21328

13. Phosphoglucomutase (rxn34262_c), EC 5.4.2.2, 5.4.2.7
   Ribose 1-phosphate ⇌ alpha-D-Ribose 5-phosphate  (cytosol)
   Genes: stur:STURON_00823 or jaz:YQ44_22100 or gvh:HMPREF9231_1168

14. 2-Deoxy-D-ribose 1-phosphate 1,5-phosphomutase (rxn01986_c), EC 5.4.2.7
   deoxyribose-1-phosphate ⇌ deoxyribose-5-phosphate  (cytosol)
   Genes: jaz:YQ44_22100

15. Deoxyribokinase (rxn01987_c), EC 2.7.1.15
   deoxyribose-5-phosphate + ADP + H+ ⇌ Thyminose + ATP  (cytosol)
   Genes: gvg:HMPREF0421_21161 or phau:PH4a_17015 or mbj:KQ51_01759 or gvh:HMPREF9231_0080 or gvh:HMPREF9231_0149

16. 6-phosphoglucose dehydrogenase (rxn38115_c), EC 1.1.1.49
   NADP + beta-D-Glucose 6-phosphate ⇌ NADPH + H+ + 6-phospho-D-glucono-1-5-lactone  (cytosol)
   Genes: gvg:HMPREF0421_21326